SRR9275062.asm1 (Gibbons-Lab/2021_microbiome_course_data): Oxidative Phosphorylation
Organism: an organism or community that the file does not name
25 reactions and 32 genes.
The model file names no subsystems; reactions are grouped by the subsystem or pathway that their identifiers have in BiGG, VMH, KEGG or MetaCyc, so a group may be only a fragment of its pathway.

1. ATP synthase (four protons for one ATP) (periplasm), EC 3.6.3.14
   ADP [cytosol] + 4 H+ [periplasm] + Phosphate [cytosol] ⇌ ATP [cytosol] + H2O [cytosol] + 3 H+ [cytosol]
   Genes: k141_44_47 or (k141_44_40 and k141_44_47 and k141_44_48) or (k141_44_40 and k141_44_43 and k141_44_47 and k141_44_48)

2. Calcium transport via ABC system, EC 3.6.3.8
   ATP [cytosol] + Calcium [extracellular space] + H2O [cytosol] → ADP [cytosol] + Calcium [cytosol] + H+ [cytosol] + Phosphate [cytosol]
   Genes: k141_49_120

3. Cytochrome oxidase bd (ubiquinol-8: 2 protons)
   2 H+ [cytosol] + 0.5 O2 [cytosol] + Ubiquinol-8 [cytosol] → H2O [cytosol] + 2 H+ [extracellular space] + Ubiquinone-8 [cytosol]
   Genes: k141_153_36 or k141_92_69

4. Cytochrome oxidase bd (ubiquinol-8: 2 protons) (periplasm)
   2 H+ [cytosol] + 0.5 O2 [cytosol] + Ubiquinol-8 [cytosol] → H2O [cytosol] + 2 H+ [periplasm] + Ubiquinone-8 [cytosol]
   Genes: k141_92_69

5. Hydrogenase (ubiquinone-8: 2 protons) (periplasm)
   Hydrogen [cytosol] + 2 H+ [cytosol] + Ubiquinone-8 [cytosol] → 2 H+ [periplasm] + Ubiquinol-8 [cytosol]
   Genes: k141_22_85

6. L-Lactate dehydrogenase (ubiquinone), EC 1.1.2.3
   L-Lactate + Ubiquinone-8 → Pyruvate + Ubiquinol-8  (cytosol)
   Genes: k141_92_81

7. NADH dehydrogenase (ubiquinone-8 & 3 protons) (periplasm), EC 1.6.5.3
   4 H+ [cytosol] + NADH [cytosol] + Ubiquinone-8 [cytosol] → 3 H+ [periplasm] + NAD+ [cytosol] + Ubiquinol-8 [cytosol]
   Genes: (k141_22_77 and k141_22_79 and k141_22_80 and k141_22_81 and k141_22_83 and k141_22_84 and k141_22_85 and k141_22_86) or (k141_22_77 and k141_22_79 and k141_22_80 and k141_22_82 and k141_22_83 and k141_22_84 and k141_22_85 and k141_22_86) or (k141_22_77 and k141_22_79 and k141_22_80 and k141_22_81 and k141_22_82 and k141_22_83 and k141_22_84 and k141_22_85 and k141_22_86)

8. NADH dehydrogenase (demethylmenaquinone-8 & 3 protons) (periplasm), EC 1.6.5.3
   2-Demethylmenaquinone 8 [cytosol] + 4 H+ [cytosol] + NADH [cytosol] → 2-Demethylmenaquinol 8 [cytosol] + 3 H+ [periplasm] + NAD+ [cytosol]
   Genes: (k141_22_77 and k141_22_79 and k141_22_80 and k141_22_81 and k141_22_83 and k141_22_84 and k141_22_85 and k141_22_86) or (k141_22_77 and k141_22_79 and k141_22_80 and k141_22_81 and k141_22_82 and k141_22_83 and k141_22_84 and k141_22_85 and k141_22_86)

9. NADH dehydrogenase (ubiquinone-8 )
   H+ + NADH + Ubiquinone-8 → NAD+ + Ubiquinol-8  (cytosol)
   Genes: k141_22_77 or k141_93_23 or (k141_22_77 and k141_22_79 and k141_22_80 and k141_22_81 and k141_22_82 and k141_22_83 and k141_22_84 and k141_22_85)

10. NADH dehydrogenase (demethylmenaquinone-8 & 0 protons)
   2-Demethylmenaquinone 8 + H+ + NADH → 2-Demethylmenaquinol 8 + NAD+  (cytosol)
   Genes: (k141_22_78 and k141_22_79 and k141_22_83 and k141_22_84 and k141_22_85 and k141_22_86) or (k141_22_77 and k141_22_79 and k141_22_80 and k141_22_81 and k141_22_82 and k141_22_83 and k141_22_84 and k141_22_85)

11. NADPH Quinone Reductase (Ubiquinone-8)
   H+ + NADPH + Ubiquinone-8 → NADP+ + Ubiquinol-8  (cytosol)
   Genes: k141_93_23

12. NAD transhydrogenase, EC 1.6.1.1, 1.6.1.2, 1.6.1.3
   NAD+ + NADPH → NADH + NADP+  (cytosol)
   Genes: k141_127_35

13. Nitrite Reductase (NADH), EC 1.7.1.15, 1.7.1.4
   5 H+ + 3 NADH + Nitrite → 2 H2O + 3 NAD+ + Ammonium  (cytosol)
   Genes: k141_86_164

14. Polyphosphate kinase
   ATP + Phosphate → ADP + Diphosphate  (cytosol)
   Genes: k141_44_37 or k141_56_134

15. Polyphosphate kinase
   ATP + Diphosphate → ADP + Inorganic triphosphate  (cytosol)
   Genes: k141_44_37 or k141_56_134

16. Quinol monooxygenase (Ubiquinol-8)
   2 O2 + Ubiquinol-8 → 2 H+ + 2 Superoxide anion + Ubiquinone-8  (cytosol)

17. Succinate dehyrdogenase
   FADH2 + Ubiquinone-8 → FAD + Ubiquinol-8  (cytosol)
   Genes: k141_56_104

18. Succinate dehydrogenase (irreversible)
   Ubiquinone-8 + Succinate → Fumarate + Ubiquinol-8  (cytosol)
   Genes: k141_49_58

19. NAD(P) transhydrogenase (periplasm), EC 1.6.1.1
   2 H+ [periplasm] + NADH [cytosol] + NADP+ [cytosol] → 2 H+ [cytosol] + NAD+ [cytosol] + NADPH [cytosol]
   Genes: k141_127_35

20. Thioredoxin reductase (NADPH), EC 1.6.4.5, 1.8.1.9
   H+ + NADPH + Oxidized thioredoxin → NADP+ + Reduced thioredoxin  (cytosol)
   Genes: k141_126_38 or k141_146_8 or k141_159_63 or k141_86_29 or (k141_126_38 and k141_146_8) or (k141_146_8 and k141_60_88) or (k141_146_8 and k141_86_29)

21. Cytochrome oxidase bd (menaquinol-8: 2 protons) (periplasm)
   2 H+ [cytosol] + Menaquinol 8 [cytosol] + 0.5 O2 [cytosol] → H2O [cytosol] + 2 H+ [periplasm] + Menaquinone 8 [cytosol]
   Genes: k141_92_69 or (k141_13_61 and k141_153_36 and k141_92_69)

22. L-Lactate dehydrogenase (menaquinone), EC 1.1.2.3
   L-Lactate + Menaquinone 8 → Menaquinol 8 + Pyruvate  (cytosol)
   Genes: k141_92_81

23. NADH dehydrogenase (menaquinone-8 & 0 protons)
   H+ + Menaquinone 8 + NADH → Menaquinol 8 + NAD+  (cytosol)
   Genes: (k141_22_78 and k141_22_79 and k141_22_83 and k141_22_84 and k141_22_85 and k141_22_86) or (k141_22_77 and k141_22_79 and k141_22_80 and k141_22_81 and k141_22_82 and k141_22_83 and k141_22_84 and k141_22_85)

24. NADH dehydrogenase (menaquinone-8 & 3 protons) (periplasm), EC 1.6.5.3
   4 H+ [cytosol] + Menaquinone 8 [cytosol] + NADH [cytosol] → 3 H+ [periplasm] + Menaquinol 8 [cytosol] + NAD+ [cytosol]
   Genes: (k141_22_77 and k141_22_79 and k141_22_80 and k141_22_81 and k141_22_83 and k141_22_84 and k141_22_85 and k141_22_86) or (k141_22_77 and k141_22_79 and k141_22_80 and k141_22_81 and k141_22_82 and k141_22_83 and k141_22_84 and k141_22_85 and k141_22_86)

25. NADPH Quinone Reductase (Menaquinone-8)
   H+ + Menaquinone 8 + NADPH → Menaquinol 8 + NADP+  (cytosol)
   Genes: k141_168_41

Genes: k141_44_47, k141_44_40, k141_44_48, k141_44_43, k141_49_120, k141_153_36, k141_92_69, k141_13_61, k141_22_85, k141_92_81, k141_22_78, k141_22_79, k141_22_83, k141_22_84, k141_22_86, k141_22_77, k141_22_80, k141_22_81, k141_22_82, k141_93_23, k141_168_41, k141_127_35, k141_86_164, k141_44_37, k141_56_134, k141_56_104, k141_49_58, k141_126_38, k141_146_8, k141_159_63, k141_86_29, k141_60_88